One subsystem of AGORA2 Streptococcus mutans 8ID3, a genome-scale metabolic model of Streptococcus mutans 8ID3, version 2.01: 11 reactions and 12 genes.

1. Lysine biosynthesis AAA pathway 2/AcetylCoA to Lysine
   N2-Acetyl-L-aminoadipyl-delta-phosphate + Nicotinamide adenine dinucleotide phosphate - reduced → N2-Acetyl-L-aminoadipate semialdehyde + Nicotinamide adenine dinucleotide phosphate + hydrogenphosphate  (cytosol)
   Genes: I6L88_RS04405 or SMU10_RS07545

2. N2-(D-1-carboxylethyl)-L-lysine:NADP+ oxidoreductase (L-lysine-forming)
   Water + Lysopine + Nicotinamide adenine dinucleotide phosphate ⇌ proton + L-lysine + Nicotinamide adenine dinucleotide phosphate - reduced + Pyruvate  (cytosol)
   Genes: SMU10_RS09165 or WP_002263447.1

3. 4-hydroxy-tetrahydrodipicolinate synthase
   L-Aspartate 4-semialdehyde + Pyruvate ⇌ 4-hydroxy-tetrahydrodipicolinate + Water + proton  (cytosol)
   Genes: 857153.3.344.peg

4. 4-hydroxy-tetrahydrodipicolinate reductase
   4-hydroxy-tetrahydrodipicolinate + proton + Nicotinamide adenine dinucleotide - reduced ⇌ Water + Nicotinamide adenine dinucleotide + 2,3,4,5-Tetrahydrodipicolinate  (cytosol)
   Genes: 857153.3.984.peg

5. L,L-diaminopimelate aminotransferase (irreversible)
   L-glutamate + Water + proton + 2,3,4,5-Tetrahydrodipicolinate → LL-2,6-Diaminoheptanedioate + 2-Oxoglutarate  (cytosol)
   Genes: 857153.3.1554.peg

6. diaminopimelate epimerase, EC 5.1.1.7
   LL-2,6-Diaminoheptanedioate ⇌ meso-2,6-Diaminoheptanedioate  (cytosol)
   Genes: I6L88_RS05240

7. Acetyl-L,L-diaminopimelate aminotransferase, EC 2.6.1.-
   2-Oxoglutarate + N6-Acetyl-LL-2,6-diaminoheptanedioate ⇌ N Acetyl L 2 amino 6 oxopimelate + L-glutamate  (cytosol)
   Genes: 857153.3.496.peg

8. N6-(L-1,3-Dicarboxypropyl)-L-lysine:NAD+ oxidoreductase
   Water + Nicotinamide adenine dinucleotide + L-saccharopinate(1-) ⇌ L-allysine + L-glutamate + proton + Nicotinamide adenine dinucleotide - reduced  (cytosol)
   Genes: WP_002263161.1

9. 2,3,4,5-Tetrahydrodipicolinate:NAD+ oxidoreductase
   Nicotinamide adenine dinucleotide + 2,3,4,5-Tetrahydrodipicolinate ⇌ 2,3-Dihydrodipicolinate + proton + Nicotinamide adenine dinucleotide - reduced  (cytosol)
   Genes: WP_002262047.1

10. dihydrodipicolinate reductase (NADPH), EC 1.3.1.26
   2,3-Dihydrodipicolinate + proton + Nicotinamide adenine dinucleotide phosphate - reduced → Nicotinamide adenine dinucleotide phosphate + 2,3,4,5-Tetrahydrodipicolinate  (cytosol)
   Genes: WP_002262047.1

11. N-acetyl-L,L-diaminopimelate deacetylase irreversible
   Water + N6-Acetyl-LL-2,6-diaminoheptanedioate → LL-2,6-Diaminoheptanedioate + Acetate  (cytosol)
   Genes: SMU10_RS06795

Subsystem: Lysine metabolism